Lipopolysaccharide biosynthesis in Escherichia coli TW10119
Subsystem of AGORA2 Escherichia coli TW10119, a genome-scale metabolic model of Escherichia coli TW10119, version 2.01. It holds 30 reactions and 22 genes.

reaction | equation | compartment | EC | gene rule | PMID
3-deoxy-D-manno-octulosonic-acid 8-phosphate synthease, reversible | D-Arabinose 5-phosphate + H2O + Phosphoenolpyruvate <-> 3-Deoxy-D-manno-octulosonate 8-phosphate + phosphate | cytosol | 2.5.1.55 | ECTW10119_RS15740 | -
3-deoxy-manno-octulosonate-8-phosphatase | H2O + 3-Deoxy-D-manno-octulosonate 8-phosphate -> 3-Deoxy-D-manno-2-octulosonate + phosphate | cytosol | 3.1.3.45 | ECTW10119_RS04630 | -
3-deoxy-manno-octulosonate cytidylyltransferase | CTP + 3-Deoxy-D-manno-2-octulosonate -> CMP-3-deoxy-D-manno-octulosonate + Diphosphate | cytosol | 2.7.7.38 | ECTW10119_RS18565 | -
3-deoxy-D-manno-octulosonic acid transferase | CMP-3-deoxy-D-manno-octulosonate + KDO-lipid IV(A) <-> CMP + H+ + KDO(2)-lipid IV(A) | cytosol | 2.4.99.13 | - | -
Endotoxin Synthesis (lauroyl transferase) | Dodecanoyl-ACP (n-C12:0ACP) + KDO(2)-lipid IV(A) -> acyl carrier protein + KDO(2)-lipid IV(A) with laurate | cytosol | 2.3.1.- | ECTW10119_RS08870 or ECTW10119_RS16955 or ECTW10119_RS12755 or ECTW10119_RS07600 | -
Endotoxin Synthesis (myristoyl transferase) | KDO(2)-lipid IV(A) with laurate + Myristoyl-ACP (n-C14:0ACP) -> acyl carrier protein + KDO(2)-lipid (A) | cytosol | 2.3.1.- | - | -
heptosyltransferase I (LPS core synthesis) | ADP-L-glycero-D-manno-heptose + KDO(2)-lipid (A) -> ADP + H+ + heptosyl-kdo2-lipidA | cytosol | 2.4.1.- | ECTW10119_RS02540 | -
heptosyltransferase II (LPS core synthesis) | ADP-L-glycero-D-manno-heptose + heptosyl-kdo2-lipidA -> ADP + H+ + heptosyl-heptosyl-kdo2-lipidA | cytosol | 2.4.1.- | ECTW10119_RS02545 | -
LPS heptose kinase I (LPS core synthesis) | ATP + heptosyl-heptosyl-kdo2-lipidA -> ADP + H+ + phospho-heptosyl-heptosyl-kdo2-lipidA | cytosol | 2.7.1.166 | ECTW10119_RS02515 | -
heptosyltransferase III (LPS core synthesis) | ADP-L-glycero-D-manno-heptose + phospho-heptosyl-heptosyl-kdo2-lipidA -> ADP + H+ + heptosyl-phospho-heptosyl-heptosyl-kdo2-lipidA | cytosol | 2.4.1.- | ECTW10119_RS02505 | -
LPS heptose kinase II (LPS core synthesis) | ATP + heptosyl-phospho-heptosyl-heptosyl-kdo2-lipidA -> ADP + H+ + phospho-heptosyl-phospho-heptosyl-heptosyl-kdo2-lipidA | cytosol | 2.7.1.167 | ECTW10119_RS0128485 | -
3-deoxy-D-manno-octulosonic acid transferase III (LPS core biosynthesis) | CMP-3-deoxy-D-manno-octulosonate + phospho-heptosyl-phospho-heptosyl-heptosyl-kdo2-lipidA -> CMP + H+ + kdo-phospho-heptosyl-phospho-heptosyl-heptosyl-kdo2-lipidA | cytosol | 2.4.99.12 | - | -
rhamnosyltransferase I (LPS core biosynthesis) | dTDP-L-rhamnose + kdo-phospho-heptosyl-phospho-heptosyl-heptosyl-kdo2-lipidA -> dTDP + H+ + inner core oligosaccharide lipid A (E coli) | cytosol | 2.4.1.- | - | -
glucosyltransferase I (LPS core synthesis) | inner core oligosaccharide lipid A (E coli) + UDPglucose -> glucosyl-inner core oligosaccharide lipid A + H+ + UDP | cytosol | 2.4.1.- | ECTW10119_RS02510 | -
galactosyltransferase I (LPS core synthesis) | glucosyl-inner core oligosaccharide lipid A + UDPglucose -> galactosyl-glucosyl-inner core oligosaccharide lipid A + H+ + UDP | cytosol | 2.4.1.- | - | -
glucosyltransferase II (LPS core synthesis) | galactosyl-glucosyl-inner core oligosaccharide lipid A + UDPglucose -> glucosyl-galactosyl-glucosyl-inner core oligosaccharide lipid A + H+ + UDP | cytosol | 2.4.1.- | ECTW10119_RS02520 | -
glucosyltransferase III (LPS core synthesis) | glucosyl-galactosyl-glucosyl-inner core oligosaccharide lipid A + UDPglucose -> glucosyl-glucosyl-galactosyl-glucosyl-inner core oligosaccharide lipid A + H+ + UDP | cytosol | 2.4.1.- | - | -
heptosyltransferase IV (LPS core synthesis) | ADP-L-glycero-D-manno-heptose + glucosyl-glucosyl-galactosyl-glucosyl-inner core oligosaccharide lipid A -> ADP + core oligosaccharide lipid A + H+ | cytosol | 2.4.1.56 | ECTW10119_RS02530 | -
3-deoxy-D-manno-octulosonic acid transferase | CMP-3-deoxy-D-manno-octulosonate + 2,3,23-Tetrakis(beta-hydroxymyristoyl)-D-glucosaminyl-1,6-beta-D-glucosamine 1,4-bisphosphate -> CMP + H+ + KDO-lipid IV(A) | cytosol | 2.4.99.12 | - | -
sedoheptulose 7-phosphate isomerase (reversible) | Sedoheptulose 7-phosphate <-> D-Glycero-D-manno-heptose 7-phosphate | cytosol | 5.3.1.- | - | -
D-glycero-D-manno-heptose 7-phosphate kinase | ATP + D-Glycero-D-manno-heptose 7-phosphate -> ADP + D-Glycero-D-manno-heptose 1,7-bisphosphate + H+ | cytosol | 2.7.1.167, 2.7.7.70 | - | -
D-glycero-D-manno-heptose 1,7-bisphosphate phosphatase | D-Glycero-D-manno-heptose 1,7-bisphosphate + H2O -> D-Glycero-D-manno-heptose 1-phosphate + phosphate | cytosol | 3.1.3.82, 3.1.3.83 | ECTW10119_RS22890 | -
D-glycero-D-manno-hepose 1-phosphate adenyltransferase | ATP + D-Glycero-D-manno-heptose 1-phosphate + H+ -> ADP-D-glycero-D-manno-heptose + Diphosphate | cytosol | 2.7.1.167, 2.7.7.70 | - | -
ADP-D-glycero-D-manno-heptose epimerase | ADP-D-glycero-D-manno-heptose -> ADP-L-glycero-D-manno-heptose | cytosol | 5.1.3.20 | ECTW10119_RS02550 | -
dTDP-4-dehydrorhamnose reductase, reversible | dTDP-4-dehydro-6-deoxy-L-mannose(2-) + H+ + NADPH <-> dTDP-L-rhamnose + NADP+ | cytosol | 1.1.1.133 | - | -
UDP-3-O-acetylglucosamine deacetylase | H2O + UDP-3-O-(3-hydroxytetradecanoyl)-N-acetylglucosamine -> Acetate + UDP-3-O-(3-hydroxytetradecanoyl)-D-glucosamine | cytosol | 3.5.1.108 | ECTW10119_RS23390 | -
UDP-3-O-(3-hydroxymyristoyl)glucosamine acyltransferase | (R)-3-Hydroxytetradecanoyl-[acyl-carrier protein] + UDP-3-O-(3-hydroxytetradecanoyl)-D-glucosamine -> acyl carrier protein + H+ + UDP-2,3-bis(3-hydroxytetradecanoyl)glucosamine | cytosol | 2.3.1.191 | ECTW10119_RS23000 | -
Lipid A disaccaride synthase | 2,3-Bis(3-hydroxytetradecanoyl)-beta-D-glucosaminyl 1-phosphate + UDP-2,3-bis(3-hydroxytetradecanoyl)glucosamine -> H+ + Lipid A Disaccharide + UDP | cytosol | 2.4.1.182 | ECTW10119_RS22985 | -
Tetraacyldisaccharide 4kinase | ATP + Lipid A Disaccharide -> ADP + H+ + 2,3,23-Tetrakis(beta-hydroxymyristoyl)-D-glucosaminyl-1,6-beta-D-glucosamine 1,4-bisphosphate | cytosol | 2.7.1.130 | ECTW10119_RS18580 | -
UDP-sugar hydrolase | H2O + UDP-2,3-bis(3-hydroxytetradecanoyl)glucosamine -> 2 H+ + 2,3-Bis(3-hydroxytetradecanoyl)-beta-D-glucosaminyl 1-phosphate + UMP | cytosol | 3.6.1.45 | ECTW10119_RS20635 | -